Cardiolipin Biosynthesis CL(18:0/16:1(9Z)/18:2(9Z,12Z)/18:4(6Z,9Z,12Z,15Z)) (SMP0212240)

Organism: Homo sapiens
Category: Metabolite Pathway / Metabolic

Reactions among these elements
1. Dihydroxyacetone phosphate + NADH => Glycerol 3-phosphate + NAD; catalysed by Glycerol-3-phosphate dehydrogenase [NAD(+)], cytoplasmic (GPD1)
2. LysoPA(18:0/0:0) + Palmitoleyl-CoA => PA(18:0/16:1(9Z)) + Coenzyme A; catalysed by 1-Acyl-sn-glycerol-3-phosphate acyltransferase epsilon (AGPAT5)
3. Cytidine triphosphate + PA(18:0/16:1(9Z)) => Pyrophosphate + CDP-DG(18:0/16:1(9Z)); catalysed by Phosphatidate cytidylyltransferase 2 (CDS2)
4. CDP-DG(18:0/16:1(9Z)) + Glycerol 3-phosphate => PGP(18:0/16:1(9Z)) + Cytidine monophosphate; catalysed by CDP-diacylglycerol--glycerol-3-phosphate 3-phosphatidyltransferase, mitochondrial (PGS1)

Proteins
Glycerol-3-phosphate dehydrogenase [NAD(+)], cytoplasmic (GPD1, P21695); 1-Acyl-sn-glycerol-3-phosphate acyltransferase epsilon (AGPAT5, Q9NUQ2); Phosphatidate cytidylyltransferase 2 (CDS2, O95674); CDP-diacylglycerol--glycerol-3-phosphate 3-phosphatidyltransferase, mitochondrial (PGS1, Q32NB8); Phosphatidylglycerophosphatase and protein-tyrosine phosphatase 1 (PTPMT1, Q8WUK0); Cardiolipin synthase (CRLS1, Q9UJA2); Glycerol-3-phosphate acyltransferase

Genes in the diagram
GPAM

Metabolites
CDP-DG(18:0/16:1(9Z)); Coenzyme A; Cytidine monophosphate; Cytidine triphosphate; Dihydroxyacetone phosphate; Glycerol 3-phosphate; Heptadecanoyl-CoA; Hydrogen Ion; LysoPA(18:0/0:0); NAD; NADH; PA(18:0/16:1(9Z)); Palmitoleyl-CoA; PG(16:0/16:0); PGP(18:0/16:1(9Z)); Phosphate; Pyrophosphate; Water

Description
Cardiolipin (CL) is an important component of the inner mitochondrial membrane where it constitutes about 20% of the total lipid composition. It is essential for the optimal function of numerous enzymes that are involved in mitochondrial energy metabolism (Wikipedia). Cardiolipin biosynthesis occurs mainly in the mitochondria, but there also exists an alternative synthesis route for CDP-diacylglycerol that takes place in the endoplasmic reticulum. This second route may supplement this pathway. All membrane-localized enzymes are coloured dark green in the image. First, dihydroxyacetone phosphate (or glycerone phosphate) from glycolysis is used by the cytosolic enzyme glycerol-3-phosphate dehydrogenase [NAD(+)] to synthesize sn-glycerol 3-phosphate. Second, the mitochondrial outer membrane enzyme glycerol-3-phosphate acyltransferase esterifies an acyl-group to the sn-1 position of sn-glycerol 3-phosphate to form 1-acyl-sn-glycerol 3-phosphate (lysophosphatidic acid or LPA). Third, the enzyme 1-acyl-sn-glycerol-3-phosphate acyltransferase converts LPA into phosphatidic acid (PA or 1,2-diacyl-sn-glycerol 3-phosphate) by esterifying an acyl-group to the sn-2 position of the glycerol backbone. PA is then transferred to the inner mitochondrial membrane to continue cardiolipin synthesis. Fourth, magnesium-dependent phosphatidate cytidylyltransferase catalyzes the conversion of PA into CDP-diacylglycerol. Fifth, CDP-diacylglycerol--glycerol-3-phosphate 3-phosphatidyltransferase synthesizes phosphatidylglycerophosphate (PGP). Sixth, phosphatidylglycerophosphatase and protein-tyrosine phosphatase dephosphorylates PGP to form phosphatidylglycerol (PG). Last, cardiolipin synthase catalyzes the synthesis of cardiolipin by transferring a phosphatidyl group from a second CDP-diacylglycerol to PG. It requires a divalent metal cation cofactor.

References
PMID 16678169, PMID 21173190, PMID 22409430, PMID 16460752, PMID 24549054, PMID 7772607, PMID 14702039, PMID 17974005